acetate and ATP formation from acetyl-CoA I in an organism or community that the file does not name
Subsystem of BT (cumbof/muODE), a genome-scale metabolic model of an organism or community that the file does not name. It holds 3 reactions and 3 genes.

1. acetyl-CoA:phosphate acetyltransferase (rxn00173_c0), EC 2.3.1.8
   Phosphate + Acetyl-CoA <-> CoA + Acetylphosphate  (cytosol)
   Genes: CP092641_1_1579

2. ATP:acetate phosphotransferase (rxn00225_c0), EC 2.7.2.1
   ATP + Acetate <-> ADP + Acetylphosphate  (cytosol)
   Genes: CP092641_1_1580 or CP092641_1_3420

3. ATP:propanoate phosphotransferase (rxn00985_c0), EC 2.7.2.15, 2.7.2.1
   ATP + Propionate <-> ADP + Propionyl phosphate  (cytosol)
   Genes: CP092641_1_1580 or CP092641_1_3420

Genes: CP092641_1_1579, CP092641_1_1580, CP092641_1_3420